One subsystem of LPL_RA8 (Devlin-Moyer/macaw), a genome-scale metabolic model of Lactiplantibacillus plantarum WCFS1: 3 reactions and 3 genes.

reaction | equation | compartment | EC | gene rule | PMID
farnesol dehydrogenase | (2E,6E)-farnesol + NADP+ ⇌ (2E,6E)-farnesal + NADPH + H+ | system | 1.1.1.216 | lp_2089 | -
farnesal dehydrogenase;farnesal aldehyde | (2E,6E)-farnesal + NAD+ + H2O → (2E,6E)-farnesoate + NADH + 2 H+ | system | 1.2.1.94 | lp_0047 | 11598232
farnesyl diphosphate phosphatase;farnesyl diphosphate phosphohydrolase | (2E,6E)-farnesyl diphosphate + H2O → (2E,6E)-farnesyl phosphate + H+ + phosphate | system | 3.6.1.68 | lp_3407 | 19168029

Genes: lp_2089, lp_0047, lp_3407

Subsystem: juvenile hormone III biosynthesis I